Alanine, aspartate and glutamate metabolism in Thermogladius cellulolyticus (strain 1633)
Subsystem of Path2Models BMID000000142268, a genome-scale metabolic model of Thermogladius cellulolyticus (strain 1633). It holds 14 reactions and 10 genes.
The model assigns no subsystems; reactions are grouped by the KEGG pathway of their KEGG reaction, so a group may be only a fragment of its pathway. Arrows are two-way because the pipeline did not curate directions.

1. carbamoyl-phosphate:L-aspartate carbamoyltransferase, EC 2.1.3.2
   H(+) + N-carbamoyl-L-aspartate(2-) + phosphate <-> carbamoyl phosphate(2-) + L-aspartate(1-)  (intracellular)
   Genes: pyrB [TCELL_1068]

2. L-Aspartate:2-oxoglutarate aminotransferase, EC 2.6.1.1
   oxaloacetate + L-glutamate <-> 2-oxoglutarate + L-aspartate(1-)  (intracellular)
   Genes: TCELL_RS05535 [TCELL_1077]

3. L-Glutamate:NADP+ oxidoreductase (transaminating), EC 1.4.1.13
   H(+) + 2-oxoglutarate + L-glutamine zwitterion + NADPH <-> NADP(+) + 2 L-glutamate  (intracellular)
   Genes: TCELL_RS05140 [TCELL_0991] or gltA [TCELL_1118] or TCELL_RS03890 [TCELL_0744] or TCELL_RS05535 [TCELL_1077]

4. L-glutamate:NAD+ oxidoreductase (transaminating), EC 1.4.1.14
   H(+) + NADH(2-) + 2-oxoglutarate + L-glutamine zwitterion <-> NAD(+) + 2 L-glutamate  (intracellular)
   Genes: TCELL_RS05140 [TCELL_0991] or gltA [TCELL_1118] or TCELL_RS03890 [TCELL_0744] or TCELL_RS05535 [TCELL_1077]

5. L-glutamate:NAD+ oxidoreductase (deaminating), EC 1.4.1.2, 1.4.1.3, 1.4.1.4
   H2O + NAD(+) + L-glutamate <-> H(+) + NADH(2-) + NH4(+) + 2-oxoglutarate  (intracellular)
   Genes: TCELL_RS03890 [TCELL_0744] or TCELL_RS05140 [TCELL_0991] or TCELL_RS05535 [TCELL_1077] or gltA [TCELL_1118]

6. L-Glutamate:NADP+ oxidoreductase (deaminating), EC 1.4.1.13, 1.4.1.2, 1.4.1.3, 1.4.1.4
   H2O + NADP(+) + L-glutamate <-> H(+) + NH4(+) + 2-oxoglutarate + NADPH  (intracellular)
   Genes: TCELL_RS03890 [TCELL_0744] or TCELL_RS05140 [TCELL_0991] or TCELL_RS05535 [TCELL_1077] or gltA [TCELL_1118]

7. 4-aminobutanoate:2-oxoglutarate aminotransferase, EC 2.6.1.19
   4-oxobutanoate + L-glutamate <-> 4-aminobutanoate + 2-oxoglutarate  (intracellular)
   Genes: TCELL_RS04970 [TCELL_0957] or TCELL_RS06630 [TCELL_1295]

8. 4-aminobutyrate transaminase (pyruvate dependent), EC 2.6.1.-, 2.6.1.96
   4-oxobutanoate + L-alanine zwitterion <-> 4-aminobutanoate + pyruvate  (intracellular)
   Genes: TCELL_RS04970 [TCELL_0957] or TCELL_RS06630 [TCELL_1295]

9. L-Alanine:2-oxoglutarate aminotransferase, EC 2.6.1.2
   pyruvate + L-glutamate <-> 2-oxoglutarate + L-alanine zwitterion  (intracellular)
   Genes: TCELL_RS05535 [TCELL_1077]

10. L-Glutamate:ammonia ligase (ADP-forming), EC 6.3.1.2
   H(+) + L-glutamine zwitterion + ADP + phosphate <-> NH4(+) + ATP + L-glutamate  (intracellular)
   Genes: TCELL_RS06890 [TCELL_1344]

11. L-glutamine:D-fructose-6-phosphate isomerase (deaminating), EC 2.6.1.16
   L-glutamine zwitterion + beta-D-fructofuranose 6-phosphate(2-) <-> 2-ammonio-2-deoxy-D-glucopyranose 6-phosphate(1-) + L-glutamate  (intracellular)
   Genes: glmS [TCELL_0498]

12. L-Glutamine amidohydrolase, EC 1.4.1.13, 1.4.7.1, 3.5.1.2, 3.5.1.38, 4.3.3.6, 6.3.5.4, 6.3.5.5
   H2O + L-glutamine zwitterion <-> NH4(+) + L-glutamate  (intracellular)
   Genes: TCELL_RS06890 [TCELL_1344]

13. L-aspartate:L-glutamine amido-ligase (AMP-forming), EC 6.3.5.4
   H2O + ATP + L-glutamine zwitterion + L-aspartate(1-) <-> H(+) + diphosphate(3-) + AMP + L-asparagine zwitterion + L-glutamate  (intracellular)
   Genes: TCELL_RS05140 [TCELL_0991] or gltA [TCELL_1118]

14. Carbon-dioxide:ammonia ligase (ADP-forming,carbamate-phosphorylating), EC 6.3.4.16
   3 H(+) + carbamoyl phosphate(2-) + 2 ADP + phosphate <-> CO(2) + NH4(+) + H2O + 2 ATP  (intracellular)
   Genes: arcC [TCELL_1369]

Genes: pyrB, TCELL_RS05535, TCELL_RS05140, gltA, TCELL_RS03890, TCELL_RS04970, TCELL_RS06630, TCELL_RS06890, glmS, arcC